UDP-N-acetylmuramoyl-pentapeptide biosynthesis II (lysine-containing) in Bifidobacterium adolescentis ATCC 15703
Subsystem of Generated by homology with MetaCyc database (JunGeng/Microbiota-D3), a genome-scale metabolic model of Bifidobacterium adolescentis ATCC 15703. It holds 7 reactions and 7 genes.

- L-glutamate <-> D-glutamate in the system. glutamate racemase (EC 5.1.1.3), encoded by murI. Rhea 12816; KEGG R00260.
- ATP + UDP-N-acetyl-alpha-D-muramoyl-L-alanine + D-glutamate -> ADP + H+ + phosphate + UDP-N-acetyl-alpha-D-muramoyl-L-alanyl-D-glutamate in the system. UDP-N-acetylmuramoylalanine--D-glutamate ligase;UDP-N-acetylmuramoyl-L-alaninemdashD-glutamate ligase (EC 6.3.2.9), encoded by WP_041777512.1. Rhea 16430; KEGG R02783.
- ATP + L-lysine + UDP-N-acetyl-alpha-D-muramoyl-L-alanyl-D-glutamate -> ADP + UDP-N-acetyl-alpha-D-muramoyl-L-alanyl-gamma-D-glutamyl-L-lysine + H+ + phosphate in the system. UDP-N-acetylmuramoyl-L-alanyl-D-glutamate--L-lysine ligase;UDP-N-acetylmuramoyl-L-alanyl-D-glutamate--lysine ligase (EC 6.3.2.7), encoded by BAD_RS05765. Rhea 17970; KEGG R02786, R02785.
- ATP + 2 D-alanine -> ADP + D-alanyl-D-alanine + H+ + phosphate in the system. D-alanine-D-alanine ligase;D-alaninemdashD-alanine ligase;D-alanine--D-alanine ligase;D-alanine:D-alanine ligase (EC 6.3.2.4), encoded by BAD_RS00985. Rhea 11224; KEGG R01150.
- phosphoenolpyruvate + UDP-N-acetyl-alpha-D-glucosamine -> phosphate + UDP-N-acetyl-alpha-D-glucosamine-enolpyruvate in the system. UDP-N-acetylglucosamine 1-carboxyvinyltransferase;UDP-N-acetylglucosamine enolpyruvyl transferase (EC 2.5.1.7), encoded by murA. Rhea 18682; KEGG R00660.
- NADPH + H+ + UDP-N-acetyl-alpha-D-glucosamine-enolpyruvate -> NADP+ + UDP-N-acetyl-alpha-D-muramate in the system. UDP-N-acetylenolpyruvylglucosamine reductase;UDP-N-acetylenolpyruvoylglucosamine reductase (EC 1.3.1.98), encoded by BAD_RS01580. Rhea 12250; KEGG R03192.
- ATP + L-alanine + UDP-N-acetyl-alpha-D-muramate -> ADP + UDP-N-acetyl-alpha-D-muramoyl-L-alanine + H+ + phosphate in the system. UDP-N-acetylmuramatemdashL-alanine ligase;UDP-N-acetylmuramate--L-alanine ligase;UDP-N-acetylmuramoyl--L-alanine ligase (EC 6.3.2.8), encoded by murC. Rhea 23373; KEGG R03193.